Lysine degradation - Methylomonas sp. EFPC3
KEGG pathway meec00310
Organism: Methylomonas sp. EFPC3 (Prokaryotes > Bacteria > other Gammaproteobacteria > Methylomonas)
Projected from a reference pathway through KEGG orthologs, so not all of it need apply to this organism.
Only part of this genome's gene assignments is listed here.
Class: Metabolism > Amino acid metabolism

Reactions
[Dihydrolipoyllysine-residue succinyltransferase] S-glutaryldihydrolipoyllysine => Glutaryl-CoA. Glutaryl-CoA + Enzyme N6-(dihydrolipoyl)lysine <=> CoA + [Dihydrolipoyllysine-residue succinyltransferase] S-glutaryldihydrolipoyllysine (R02571, EC 2.3.1.61). Catalysed by 2-oxoglutarate dehydrogenase E2 component (dihydrolipoamide succinyltransferase): odhB (PL263_03005).
Enzyme N6-(dihydrolipoyl)lysine => Enzyme N6-(lipoyl)lysine. Enzyme N6-(dihydrolipoyl)lysine + NAD+ <=> Enzyme N6-(lipoyl)lysine + NADH + H+ (R07618, EC 1.8.1.4). Catalysed by dihydrolipoyl dehydrogenase: lpdA (PL263_16305).
